One subsystem of SRR9275068.asm1 (Gibbons-Lab/2021_microbiome_course_data), a genome-scale metabolic model of an organism or community that the file does not name: 4 reactions and 2 genes.
The model file names no subsystems; reactions are grouped by the subsystem or pathway that their identifiers have in BiGG, VMH, KEGG or MetaCyc, so a group may be only a fragment of its pathway.

1. Alpha-glucuronidase, de-branching xylan
   H2O + Xylan (4 backbone units, 1 glcur side chain) ⇌ D-Glucuronate + Xylotetraose  (cytosol)

2. Exo-xylosidase
   3 H2O + Xylotetraose ⇌ 4 D-Xylose  (cytosol)
   Genes: k141_47_15 or k141_47_26

3. Exo-xylosidase
   2 H2O + Xylotriose ⇌ 3 D-Xylose  (cytosol)
   Genes: k141_47_15 or k141_47_26

4. Exo-xylosidase
   H2O + Xylobiose ⇌ 2 D-Xylose  (cytosol)
   Genes: k141_47_15 or k141_47_26

Genes: k141_47_15, k141_47_26

Subsystem: Xylan Metabolism